One subsystem of 1260223.3 (emmamglass/PATHGENN), a genome-scale metabolic model of Chlamydia trachomatis IU888: 18 reactions and 15 genes.
The model file names no subsystems; reactions are grouped by the subsystem or pathway that their identifiers have in BiGG, VMH, KEGG or MetaCyc, so a group may be only a fragment of its pathway.
Gene identifiers with a prefix, such as ctg:E11023_01970, appear to be sequence matches in KEGG and can belong to other species.

1. RXN-6182, EC 5.3.1.9
   6-O-phosphonato-alpha-D-glucopyranose <-> 6-O-phosphonato-beta-D-fructofuranose  (cytosol)
   Genes: ctg:E11023_01970

2. 6-phosphofructokinase, EC 2.7.1.11
   6-O-phosphonato-beta-D-fructofuranose + ATP <-> 1,6-di-O-phosphonato-beta-D-fructofuranose + ADP + H+  (cytosol)
   Genes: ctd:CTDEC_0205

3. 1,6-Diphosphofructose aldolase, EC 4.1.2.13
   1,6-di-O-phosphonato-beta-D-fructofuranose <-> Glycerone-phosphate + Glyceraldehyde3-phosphate  (cytosol)
   Genes: ctr:CT_215

4. Triosephosphate Isomerase, EC 5.3.1.1
   Glyceraldehyde3-phosphate <-> Glycerone-phosphate  (cytosol)
   Genes: ctrd:SOTOND1_00345

5. 3-phosphoglyceraldehyde dehydrogenase, EC 1.2.1.12, 1.2.1.59
   NAD + Phosphate + Glyceraldehyde3-phosphate <-> 1,3-Bisphospho-D-glycerate + NADH + H+  (cytosol)
   Genes: ctrd:SOTOND1_00538

6. 3-PGK, EC 2.7.2.3
   3-Phosphoglycerate + ATP <-> ADP + 1,3-Bisphospho-D-glycerate  (cytosol)
   Genes: ctg:E11023_03655

7. Enzyme N6-(Dihydrolipoyl)Lysine:Nad+ Oxidoreductase; Dihydrolipoyl Dehydrogenase, EC 1.8.1.4
   Dihydrolipoamide-E + NAD <-> Enzyme N6-(lipoyl)lysine + NADH + H+  (cytosol)
   Genes: ctrd:SOTOND1_00592

8. DIHYDLIPACETRANS-RXN, EC 2.3.1.12
   Acetyl-CoA + Dihydrolipoamide <-> S-Acetyldihydrolipoamide + CoA  (cytosol)
   Genes: ctrd:SOTOND1_00257

9. 2-(alpha-Hydroxyethyl)thiamine diphosphate:lipoamide, EC 1.2.4.1
   Lipoamide + 2-Hydroxyethyl-ThPP <-> TPP + S-Acetyldihydrolipoamide  (cytosol)
   Genes: ctrd:SOTOND1_00255 or ctrp:L11322_00252

10. pyruvate dehydrogenase E1 component alpha subunit, EC 1.2.4.1, 2.2.1.6, 4.1.1.1
   Pyruvate + TPP + H+ -> 2-Hydroxyethyl-ThPP + CO2  (cytosol)
   Genes: ctrd:SOTOND1_00255 or ctrp:L11322_00252

11. Phosphoglucomutase, EC 5.4.2.2, 5.4.2.5
   Glucose-1-phosphate <-> D-glucose-6-phosphate  (cytosol)
   Genes: salx:SALLE_v1c03860

12. Glucose-6-Phosphate Isomerase, EC 5.1.3.15, 5.3.1.9
   D-glucose-6-phosphate <-> beta-D-Glucose 6-phosphate  (cytosol)
   Genes: ctg:E11023_01970

13. Glucose-6-Phosphate Isomerase, EC 5.3.1.9
   beta-D-Glucose 6-phosphate <-> D-fructose-6-phosphate  (cytosol)
   Genes: ctg:E11023_01970

14. 2-Phospho-D-glycerate 2,3-phosphomutase, EC 5.4.2.1, 5.4.2.11, 5.4.2.12
   3-Phosphoglycerate <-> 2-Phospho-D-glycerate  (cytosol)
   Genes: ctrd:SOTOND1_00769

15. 14-3-2-protein, EC 4.2.1.11
   2-Phospho-D-glycerate <-> Phosphoenolpyruvate + H2O  (cytosol)
   Genes: ctrd:SOTOND1_00622

16. Gtp:Oxaloacetate Carboxy-Lyase (Adding Gtp;Phosphoenolpyruvate-Forming), EC 4.1.1.32
   Oxaloacetate + GTP <-> CO2 + GDP + Phosphoenolpyruvate  (cytosol)
   Genes: ctrd:SOTOND1_00757

17. ATP:pyruvate 2-O-phosphotransferase, EC 2.7.1.40
   ADP + Phosphoenolpyruvate + H+ <-> ATP + Pyruvate  (cytosol)
   Genes: ctrd:SOTOND1_00350

18. Itp:Oxaloacetate Carboxy-Lyase (Adding Itp; Phosphoenolpyruvate-Forming), EC 4.1.1.32
   Oxaloacetate + ITP -> CO2 + Phosphoenolpyruvate + IDP  (cytosol)
   Genes: ctrd:SOTOND1_00757

Subsystem: Glycolysis / Gluconeogenesis